halo_metacyc_kegg (Halo-GEM): acetylene degradation (anaerobic)
Organism: an organism that the file does not name
4 reactions and 5 genes.

1. alcohol dehydrogenase;ethanol dehydrogenase;ethanol:NAD+ oxidoreductase;NAD-dependent alcohol dehydrogenase (ALCOHOL-DEHYDROG-RXN), EC 1.1.1.1
   ethanol + NAD+ <=> acetaldehyde + NADH + H+  (system)
   Genes: TD01GL002994

2. acylating aldehyde dehydrogenase;acetaldehyde dehydrogenase;acetaldehyde dehydrogenase (acetylating);acetaldehyde dehydrogenase (acylating) (ACETALD-DEHYDROG-RXN), EC 1.2.1.10
   acetaldehyde + coenzyme A + NAD+ <=> acetyl-CoA + NADH + H+  (system)
   Genes: TD01GL000435

3. phosphotransacetylase;phosphate acetyltransferase (PHOSACETYLTRANS-RXN), EC 2.3.1.8
   acetyl-CoA + phosphate <=> acetyl phosphate + coenzyme A  (system)
   Genes: TD01GL000936

4. acetate kinase (ACETATEKIN-RXN), EC 2.7.2.15, 2.7.2.1
   acetate + ATP <=> acetyl phosphate + ADP  (system)
   Genes: TD01GL000937 or TD01GL002065

Genes: TD01GL002994, TD01GL000936, TD01GL000435, TD01GL000937, TD01GL002065